AGORA2 Clostridioides difficile 002 P50 2011: Ubiquinone and other terpenoid-quinone biosynthesis
Organism: Clostridioides difficile 002 P50 2011
18 reactions and 1 gene.

1. Chorismate pyruvate lyase, EC 4.1.3.40
   chorismate → 4-hydroxybenzoate + Pyruvate  (cytosol)

2. Hydroxybenzoate octaprenyltransferase, EC 2.5.1.39
   4-hydroxybenzoate + all-trans-Octaprenyl diphosphate → 3-Octaprenyl-4-hydroxybenzoate + Diphosphate  (cytosol)

3. Octaprenyl-hydroxybenzoate decarboxylase, EC 4.1.1.-
   3-Octaprenyl-4-hydroxybenzoate + H+ → 2-Octaprenylphenol + CO2  (cytosol)
   Genes: WP_003431030.1

4. 2-Octaprenylphenol hydroxylase (anaerobic)
   2-Octaprenylphenol + 2 ATP + 3 H2O + NAD+ → 2-Octaprenyl-6-hydroxyphenol + 2 ADP + 3 H+ + NADH + 2 phosphate  (cytosol)

5. 2-octaprenyl-6-hydroxyphenol methylase, EC 2.1.1.222, 2.1.1.64
   2-Octaprenyl-6-hydroxyphenol + S-Adenosyl-L-methionine → 2-Octaprenyl-6-methoxyphenol + S-Adenosyl-L-homocysteine + H+  (cytosol)

6. 2-octaprenyl-6-methoxyphenol hydroxylase (anaerobic), EC 1.14.13.-
   2-Octaprenyl-6-methoxyphenol + 2 ATP + 3 H2O + NAD+ → 2-Octaprenyl-6-methoxy-1,4-benzoquinol + 2 ADP + 3 H+ + NADH + 2 phosphate  (cytosol)

7. 2-Octaprenyl-6-methoxy-benzoquinol methylase, EC 2.1.1.201
   2-Octaprenyl-6-methoxy-1,4-benzoquinol + S-Adenosyl-L-methionine → 2-Octaprenyl-3-methyl-6-methoxy- 1,4-benzoquinol + S-Adenosyl-L-homocysteine + H+  (cytosol)

8. 2-Octaprenyl-3-methyl-6-methoxy-1,4-benzoquinol hydroxylase (anaerobic), EC 1.14.13.-
   2-Octaprenyl-3-methyl-6-methoxy- 1,4-benzoquinol + 2 ATP + 3 H2O + NAD+ → 2-Octaprenyl-3-methyl-5-hydroxy-6-methoxy-1,4-benzoquinol + 2 ADP + 3 H+ + NADH + 2 phosphate  (cytosol)

9. 3-Dimethylubiquinonol 3-methyltransferase, EC 2.1.1.64
   2-Octaprenyl-3-methyl-5-hydroxy-6-methoxy-1,4-benzoquinol + S-Adenosyl-L-methionine → S-Adenosyl-L-homocysteine + H+ + Ubiquinol-8  (cytosol)

10. S-adenosylmethione:2-demthylmenaquinone methyltransferase (menaquinone 7), reversed, EC 2.1.1.163
   S-Adenosyl-L-homocysteine + H+ + Menaquinone 7 → 2-Demethylmenaquinone 7 + S-Adenosyl-L-methionine  (cytosol)

11. 1,4-dihydroxy-2-naphthoate polyprenyltransferase, EC 2.5.1.74
   2-Demethylmenaquinone 7 + CO2 + NADH + Diphosphate → 1,4-Dihydroxy-2-naphthoate + all-trans-Heptaprenyl diphosphate + NAD+  (cytosol)

12. 1,4-dihydroxy-2-naphthoate octaprenyltransferase, EC 2.5.1.74
   1,4-Dihydroxy-2-naphthoate + H+ + all-trans-Octaprenyl diphosphate → 2-Demethylmenaquinol 8 + CO2 + Diphosphate  (cytosol)

13. S-adenosylmethione:2-demthylmenaquinole methyltransferase (menaquinone 8), EC 2.1.1.163
   2-Demethylmenaquinol 8 + S-Adenosyl-L-methionine → S-Adenosyl-L-homocysteine + H+ + Menaquinol 8  (cytosol)

14. 2 succinyl 6 hydroxy 2 4 cyclohexadiene 1 carboxylate synthase, EC 4.2.99.20, 2.2.1.9
   2-Oxoglutarate + H+ + Isochorismate ⇌ 2-Succinyl-6-hydroxy-2,4-cyclohexadiene-1-carboxylate + CO2 + Pyruvate  (cytosol)

15. O-succinylbenzoate-CoA synthase, EC 4.2.1.-
   2-Succinyl-6-hydroxy-2,4-cyclohexadiene-1-carboxylate → H2O + o-Succinylbenzoate  (cytosol)

16. o-succinylbenzoate-CoA ligase, EC 6.2.1.26
   ATP + CoA + o-Succinylbenzoate → AMP + Diphosphate + O-Succinylbenzoyl-CoA  (cytosol)

17. naphthoate synthase, EC 4.1.3.36
   O-Succinylbenzoyl-CoA → CoA + 1,4-Dihydroxy-2-naphthoate  (cytosol)

18. isochorismate synthase, EC 5.4.99.6
   chorismate ⇌ Isochorismate  (cytosol)